Sulfur metabolism in Streptococcus agalactiae
Subsystem of 1311.983 (emmamglass/Bacterial_Pathogens_GENRE_Database), a genome-scale metabolic model of Streptococcus agalactiae. It holds 3 reactions and 4 genes.
The model file names no subsystems; reactions are grouped by the subsystem or pathway that their identifiers have in BiGG, VMH, KEGG or MetaCyc, so a group may be only a fragment of its pathway.
Gene identifiers with a prefix, such as fgu:SD28_01075, appear to be sequence matches in KEGG and can belong to other species.

1. thiosulfate:cyanide sulfurtranserase, EC 2.8.1.1
   HCN + H2S2O3 <=> Thiocyanate + Sulfite + H+  (cytosol)
   Genes: fgu:SD28_01075

2. alkanesulfonate, reduced-FMN:oxygen oxidoreductase, EC 1.14.14.5
   Alkanesulfonate + O2 + FMNH2 <=> H2O + FMN + Sulfite + RCHO  (cytosol)
   Genes: pam:PANA_1376

3. 3'-Phospho-5'-Adenylyl Sulfate 3'-Phosphohydrolase, EC 3.1.3.7
   H2O + 3-phosphoadenylylsulfate => Phosphate + APS  (cytosol)
   Genes: cdc:CD196_1175 or sag:SAG0537